One subsystem of Path2Models BMID000000140748, a genome-scale metabolic model of Burkholderia pseudomallei MSHR346: 37 reactions and 58 genes.
The model assigns no subsystems; reactions are grouped by the KEGG pathway of their KEGG reaction, so a group may be only a fragment of its pathway. Arrows are two-way because the pipeline did not curate directions.

1. L-2,4-diaminobutyrate:2-oxoglutarate 4-aminotransferase, EC 2.6.1.-, 2.6.1.76
   2-oxoglutarate + L-2,4-diazaniumylbutyrate <=> L-aspartate 4-semialdehyde + L-glutamate  (intracellular)
   Genes: GBP346_A0443 or MetaCyc_GHVQ_443_MONOMER

2. L-Homoserine:NAD+ oxidoreductase, EC 1.1.1.3
   H(+) + NADH(2-) + L-aspartate 4-semialdehyde <=> L-homoserine zwitterion + NAD(+)  (intracellular)
   Genes: GBP346_A2340

3. L-homoserine:NADP+ oxidoreductase, EC 1.1.1.3
   H(+) + L-aspartate 4-semialdehyde + NADPH <=> L-homoserine zwitterion + NADP(+)  (intracellular)
   Genes: GBP346_A2340 or MetaCyc_GHVQ_2333_MONOMER

4. ATP:L-homoserine O-phosphotransferase, EC 2.7.1.39
   H(+) + O-phosphonato-L-homoserine(2-) + ADP <=> ATP + L-homoserine zwitterion  (intracellular)

5. D-Glycerate:NADP+ 2-oxidoreductase, EC 1.1.1.79, 1.1.1.81, 1.1.1.92
   H(+) + 3-hydroxypyruvate + NADPH <=> D-glycerate + NADP(+)  (intracellular)
   Genes: GBP346_A0273

6. ATP:(R)-glycerate 3-phosphotransferase, EC 2.7.1.31
   H(+) + 3-phospho-D-glycerate + ADP <=> D-glycerate + ATP  (intracellular)
   Genes: GBP346_A2439 or MetaCyc_GHVQ_2431_MONOMER or MetaCyc_GHVQ_2432_MONOMER

7. D-Glycerate:NAD+ 2-oxidoreductase, EC 1.1.1.26, 1.1.1.29, 1.1.1.79, 1.1.1.81
   H(+) + NADH(2-) + 3-hydroxypyruvate <=> D-glycerate + NAD(+)  (intracellular)
   Genes: GBP346_A0273

8. ATP:(R)-glycerate 2-phosphotransferase, EC 2.7.1.165, 2.7.1.31
   H(+) + 2-phospho-D-glycerate + ADP <=> D-glycerate + ATP  (intracellular)
   Genes: MetaCyc_GHVQ_2431_MONOMER or MetaCyc_GHVQ_2432_MONOMER

9. 3-Phospho-D-glycerate:NAD+ 2-oxidoreductase, EC 1.1.1.95
   H(+) + NADH(2-) + 3-phospho-hydroxypyruvate <=> 3-phospho-D-glycerate + NAD(+)  (intracellular)
   Genes: GBP346_A0055 or GBP346_A1360 or MetaCyc_GHVQ_1357_MONOMER

10. 2-Phospho-D-glycerate 2,3-phosphomutase, EC 5.4.2.1, 5.4.2.4
   3-phospho-D-glycerate <=> 2-phospho-D-glycerate  (intracellular)
   Genes: GBP346_A0407 or GBP346_A1339 or GBP346_A3545 or MetaCyc_GHVQ_1336_MONOMER or MetaCyc_GHVQ_3537_MONOMER or MetaCyc_GHVQ_407_MONOMER

11. dihydrolipoylprotein:NAD+ oxidoreductase, EC 1.8.1.4
   H(+) + NADH(2-) + lipoylprotein <=> dihydrolipoylprotein + NAD(+)  (intracellular)
   Genes: GBP346_A1795 or GBP346_A2790

12. S-aminomethyldihydrolipoylprotein:(6S)-tetrahydrofolate aminomethyltransferase (ammonia-forming), EC 2.1.2.10
   NH4(+) + dihydrolipoylprotein + (6R)-5,10-methylenetetrahydrofolate <=> (6S)-5,6,7,8-tetrahydrofolate + S(8)-aminomethyldihydrolipoylprotein  (intracellular)
   Genes: GBP346_A4098 or GBP346_A3374

13. glycine:lipoylprotein oxidoreductase (decarboxylating and acceptor-aminomethylating), EC 1.4.4.2
   CO(2) + S(8)-aminomethyldihydrolipoylprotein <=> glycine + lipoylprotein  (intracellular)
   Genes: GBP346_A4101

14. L-Allothreonine acetaldehyde-lyase, EC 4.1.2.48, 4.1.2.49, 4.1.2.5
   glycine + acetaldehyde <=> L-allothreonine zwitterion  (intracellular)
   Genes: GBP346_A2049

15. 5,10-Methylenetetrahydrofolate:glycine hydroxymethyltransferase, EC 2.1.2.1
   (6R)-5,10-methylenetetrahydrofolate + H2O + glycine <=> L-serine + (6S)-5,6,7,8-tetrahydrofolate  (intracellular)
   Genes: GBP346_A3374 or GBP346_A4098 or MetaCyc_GHVQ_3366_MONOMER

16. L-serine hydro-lyase (adding homocysteine; L-cystathionine-forming), EC 4.2.1.22
   H2O + L-cystathionine dizwitterion <=> homocysteine zwitterion + L-serine  (intracellular)
   Genes: GBP346_A2630 or MetaCyc_GHVQ_2041_MONOMER or MetaCyc_GHVQ_2622_MONOMER

17. Trimethylaminoacetate:L-homosysteine S-methyltransferase, EC 2.1.1.5
   homocysteine zwitterion + betaine <=> N,N-dimethylglycine zwitterion + L-methionine zwitterion  (intracellular)
   Genes: GBP346_A0340 or GBP346_A0341 or GBP346_A3125

18. O-phospho-L-serine phosphohydrolase, EC 3.1.3.2, 3.1.3.26, 3.1.3.3, 3.1.3.8
   H2O + O-phospho-L-serine <=> L-serine + phosphate  (intracellular)
   Genes: GBP346_A2265 or MetaCyc_GHVQ_2258_MONOMER

19. L-serine ammonia-lyase, EC 4.2.1.13, 4.3.1.15, 4.3.1.17, 4.3.1.19
   NH4(+) + pyruvate <=> L-serine  (intracellular)
   Genes: GBP346_A4103 or GBP346_A0590 or GBP346_A2474 or GBP346_A3214 or MetaCyc_GHVQ_4093_MONOMER

20. CDP-diacylglycerol:L-serine 3-phosphatidyltransferase, EC 2.7.8.8
   H(+) + CMP + 3-sn-phosphatidyl-L-serine <=> a CDP-diacylglycerol + L-serine  (intracellular)
   Genes: GBP346_A1301 or MetaCyc_GHVQ_1298_MONOMER

21. L-serine hydro-lyase (adding hydrogen sulfide, L-cysteine-forming), EC 4.2.1.22, 4.4.1.1
   H2O + L-cysteine zwitterion <=> H(+) + L-serine + hydrogen sulfide  (intracellular)
   Genes: GBP346_A2630

22. L-Serine:glyoxylate aminotransferase, EC 2.6.1.45
   L-serine + glyoxylate <=> glycine + 3-hydroxypyruvate  (intracellular)
   Genes: GBP346_A3374 or MetaCyc_GHVQ_3337_MONOMER

23. L-threonine acetaldehyde-lyase (glycine-forming), EC 4.1.2.48, 4.1.2.5
   glycine + acetaldehyde <=> L-threonine zwitterion  (intracellular)
   Genes: GBP346_A2049 or MetaCyc_GHVQ_2043_MONOMER

24. L-threonine ammonia-lyase (2-oxobutanoate-forming), EC 4.3.1.19
   NH4(+) + 2-oxobutanoate <=> L-threonine zwitterion  (intracellular)
   Genes: GBP346_A0590 or GBP346_A2474 or GBP346_A3214 or MetaCyc_GHVQ_3206_MONOMER or MetaCyc_GHVQ_590_MONOMER

25. O-phospho-L-homoserine phosphate-lyase (adding water;L-threonine-forming), EC 4.2.3.1, 4.2.99.2
   O-phosphonato-L-homoserine(2-) + H2O <=> L-threonine zwitterion + phosphate  (intracellular)
   Genes: GBP346_A2339 or MetaCyc_GHVQ_2332_MONOMER

26. L-threonine:NAD+ oxidoreductase, EC 1.1.1.103
   2 H(+) + NADH(2-) + L-2-amino-3-oxobutanoate <=> L-threonine zwitterion + NAD(+)  (intracellular)
   Genes: MetaCyc_GHVQ_1947_MONOMER

27. R08557, EC 1.1.1.-, 1.1.1.1, 1.1.99.1
   H(+) + NADH(2-) + betaine aldehyde <=> NAD(+) + choline  (intracellular)
   Genes: GBP346_A4172

28. choline:acceptor 1-oxidoreductase, EC 1.1.99.1
   choline + an oxidized electron acceptor <=> AH2 + betaine aldehyde  (intracellular)
   Genes: GBP346_A4172 or MetaCyc_GHVQ_4162_MONOMER

29. R08558, EC 1.1.1.-, 1.1.1.1
   H(+) + betaine aldehyde + NADPH <=> NADP(+) + choline  (intracellular)
   Genes: GBP346_A4172

30. L-Aspartate-4-semialdehyde:NADP+ oxidoreductase (phosphorylating), EC 1.2.1.11
   H(+) + 4-phosphonato-L-aspartic acid(2-) + NADPH <=> L-aspartate 4-semialdehyde + NADP(+) + phosphate  (intracellular)

31. p-cumic alcohol:NAD+ oxidoreductase, EC 1.2.1.3, 1.2.1.8
   H2O + betaine aldehyde + NAD(+) <=> 2 H(+) + NADH(2-) + betaine  (intracellular)
   Genes: MetaCyc_GHVQ_2124_MONOMER

32. glycine:oxygen oxidoreductase (deaminating), EC 1.4.3.19, 1.4.3.3
   H2O + glycine + dioxygen <=> NH4(+) + hydrogen peroxide + glyoxylate  (intracellular)
   Genes: MetaCyc_GHVQ_3858_MONOMER

33. D-serine ammonia-lyase, EC 4.3.1.18
   NH4(+) + pyruvate <=> D-serine zwitterion  (intracellular)
   Genes: GBP346_A0584 or MetaCyc_GHVQ_584_MONOMER

34. L-cystathionine cysteine-lyase (deaminating; 2-oxobutanoate-forming), EC 4.4.1.1
   H2O + L-cystathionine dizwitterion <=> NH4(+) + 2-oxobutanoate + L-cysteine zwitterion  (intracellular)
   Genes: MetaCyc_GHVQ_2041_MONOMER

35. aminoacetone:oxygen oxidoreductase(deaminating), EC 1.4.3.21, 1.4.3.4
   NH4(+) + hydrogen peroxide + methylglyoxal <=> ammonioacetone + H2O + dioxygen  (intracellular)

36. 3-Phosphoserine:2-oxoglutarate aminotransferase, EC 2.6.1.52
   2-oxoglutarate + O-phospho-L-serine <=> 3-phospho-hydroxypyruvate + L-glutamate  (intracellular)
   Genes: GBP346_A2634 or GBP346_A3066 or MetaCyc_GHVQ_2626_MONOMER or MetaCyc_GHVQ_3059_MONOMER

37. ATP:L-aspartate 4-phosphotransferase, EC 2.7.2.4
   ATP + L-aspartate(1-) <=> 4-phosphonato-L-aspartic acid(2-) + ADP  (intracellular)
   Genes: GBP346_A2661 or MetaCyc_GHVQ_2653_MONOMER

Genes: GBP346_A0407, GBP346_A1339, GBP346_A3545, MetaCyc_GHVQ_1336_MONOMER, MetaCyc_GHVQ_3537_MONOMER, MetaCyc_GHVQ_407_MONOMER, GBP346_A0443, MetaCyc_GHVQ_443_MONOMER, GBP346_A4172, MetaCyc_GHVQ_4162_MONOMER, GBP346_A2439, MetaCyc_GHVQ_2431_MONOMER, MetaCyc_GHVQ_2432_MONOMER, GBP346_A0055, GBP346_A1360, MetaCyc_GHVQ_1357_MONOMER, GBP346_A2630, MetaCyc_GHVQ_2041_MONOMER, MetaCyc_GHVQ_2622_MONOMER, GBP346_A2049, GBP346_A2661, MetaCyc_GHVQ_2653_MONOMER, GBP346_A2634, GBP346_A3066, MetaCyc_GHVQ_2626_MONOMER, MetaCyc_GHVQ_3059_MONOMER, GBP346_A2265, MetaCyc_GHVQ_2258_MONOMER, GBP346_A3374, GBP346_A4098, MetaCyc_GHVQ_3366_MONOMER, GBP346_A0590, GBP346_A2474, GBP346_A3214, MetaCyc_GHVQ_3206_MONOMER, MetaCyc_GHVQ_590_MONOMER, MetaCyc_GHVQ_2043_MONOMER, GBP346_A2339, MetaCyc_GHVQ_2332_MONOMER, GBP346_A4103, MetaCyc_GHVQ_4093_MONOMER, GBP346_A4101, GBP346_A2340, MetaCyc_GHVQ_2333_MONOMER, GBP346_A0584, MetaCyc_GHVQ_584_MONOMER, GBP346_A0273, GBP346_A1795, GBP346_A2790, GBP346_A1301, MetaCyc_GHVQ_1298_MONOMER, GBP346_A0340, GBP346_A0341, GBP346_A3125, MetaCyc_GHVQ_3337_MONOMER, MetaCyc_GHVQ_1947_MONOMER, MetaCyc_GHVQ_3858_MONOMER, MetaCyc_GHVQ_2124_MONOMER

Subsystem: Glycine, serine and threonine metabolism